One subsystem of Path2Models BMID000000142368, a genome-scale metabolic model of Streptococcus dysgalactiae subsp. equisimilis RE378: 12 reactions and 16 genes.
The model assigns no subsystems; reactions are grouped by the KEGG pathway of their KEGG reaction, so a group may be only a fragment of its pathway. Arrows are two-way because the pipeline did not curate directions.

reaction | equation | compartment | EC | gene rule | PMID
acetyl-CoA:acetoacetyl-CoA C-acetyltransferase (thioester-hydrolysing, carboxymethyl-forming) | H(+) + CoA + (3S)-3-hydroxy-3-methylglutaryl-CoA(5-) <=> acetoacetyl-CoA(4-) + H2O + acetyl-CoA(4-) | intracellular | 2.3.3.10, 4.1.3.5 | GGS_0810 | -
(S)-3-Hydroxybutanoyl-CoA:NAD+ oxidoreductase | H(+) + NADH(2-) + acetoacetyl-CoA(4-) <=> (S)-3-hydroxybutanoyl-CoA(4-) + NAD(+) | intracellular | 1.1.1.157, 1.1.1.211, 1.1.1.35 | GGS_1465 | -
(S)-3-Hydroxybutanoyl-CoA:NADP+ oxidoreductase | H(+) + acetoacetyl-CoA(4-) + NADPH <=> (S)-3-hydroxybutanoyl-CoA(4-) + NADP(+) | intracellular | 1.1.1.157, 1.1.1.35 | GGS_1465 | -
Succinate-semialdehyde:NADP+ oxidoreductase | 2 H(+) + succinate(2-) + NADPH <=> 4-oxobutanoate + H2O + NADP(+) | intracellular | 1.2.1.16, 1.2.1.79 | GGS_1092 | -
Succinate-semialdehyde:NAD+ oxidoreductase | 2 H(+) + NADH(2-) + succinate(2-) <=> 4-oxobutanoate + H2O + NAD(+) | intracellular | 1.2.1.16, 1.2.1.24 | GGS_1092 | -
(R)-3-Hydroxybutanoate:NAD+ oxidoreductase | (R)-3-hydroxybutanoate + NAD(+) <=> H(+) + NADH(2-) + acetoacetate | intracellular | 1.1.1.30 | GGS_1536 | -
butanal:NAD+ oxidoreductase (CoA-acylating) | H(+) + NADH(2-) + butanoyl-CoA <=> butanal + CoA + NAD(+) | intracellular | 1.2.1.10, 1.2.1.57 | GGS_0059 | -
Acetyl-CoA:acetyl-CoA C-acetyltransferase | CoA + acetoacetyl-CoA(4-) <=> 2 acetyl-CoA(4-) | intracellular | 2.3.1.16, 2.3.1.9 | GGS_0536 or GGS_1533 | -
Acetyl-CoA:formate C-acetyltransferase | CoA + pyruvate <=> acetyl-CoA(4-) + formate | intracellular | 1.97.1.4, 2.3.1.54 | GGS_0175 or GGS_1714 or GGS_1829 or GGS_1130 or GGS_1131 or GGS_1132 or GGS_1133 | -
Butanoyl-CoA:acetate CoA-transferase | acetyl-CoA(4-) + butyrate <=> butanoyl-CoA + acetate | intracellular | 2.8.3.8 | GGS_1534 | -
Butanoate:CoA ligase (AMP-forming) | diphosphate(3-) + AMP + butanoyl-CoA <=> CoA + ATP + butyrate | intracellular | 6.2.1.2, 6.2.1.30 | GGS_1534 | -
pyruvate:ferredoxin 2-oxidoreductase (CoA-acetylating) | H(+) + CO(2) + reduced ferredoxin + acetyl-CoA(4-) <=> CoA + oxidized ferredoxin + pyruvate | intracellular | 1.2.7.-, 1.2.7.1 | GGS_0175 or GGS_1130 or GGS_1131 or GGS_1132 or GGS_1133 or GGS_1714 or GGS_1829 or GGS_1817 | -

Subsystem: Butanoate metabolism